A KEGG organism pathway
Organism: Klebsiella pneumoniae PMK1 (Prokaryotes > Bacteria > Enterobacteria > Klebsiella) (part 1 of 3)
Derived from the reference map by orthology, which does not show that the pathway is active here.

Reaction sequence 1:
Step 1: beta-D-Glucose 6-phosphate <=> D-Glucono-1,5-lactone 6-phosphate. beta-D-Glucose 6-phosphate + NADP+ <=> D-Glucono-1,5-lactone 6-phosphate + NADPH + H+ (R02736, EC 1.1.1.363, 1.1.1.49). Catalysed by glucose-6-phosphate 1-dehydrogenase: zwf (PMK1_04729). Alternatively: beta-D-Glucose 6-phosphate + NAD+ <=> D-Glucono-1,5-lactone 6-phosphate + NADH + H+ (R10907, EC 1.1.1.363). Catalysed by glucose-6-phosphate 1-dehydrogenase: zwf.
Step 2: D-Glucono-1,5-lactone 6-phosphate <=> 6-Phospho-D-gluconate. D-Glucono-1,5-lactone 6-phosphate + H2O <=> 6-Phospho-D-gluconate (R02035, EC 3.1.1.31). Catalysed by 6-phosphogluconolactonase: pgl_1 (PMK1_02109), pgl_2 (PMK1_03107).
Step 3: 6-Phospho-D-gluconate <=> D-Ribulose 5-phosphate. 6-Phospho-D-gluconate + NADP+ <=> D-Ribulose 5-phosphate + CO2 + NADPH + H+ (R01528, EC 1.1.1.44). Catalysed by 6-phosphogluconate dehydrogenase: gnd (PMK1_04937). Alternatively: 6-Phospho-D-gluconate + NAD+ <=> D-Ribulose 5-phosphate + CO2 + NADH + H+ (R10221, EC 1.1.1.343). Catalysed by 6-phosphogluconate dehydrogenase: gnd.
Step 4: D-Ribulose 5-phosphate <=> D-Xylulose 5-phosphate (R01529, EC 5.1.3.1). Catalysed by ribulose-phosphate 3-epimerase: rpe (PMK1_01262).
Step 5: From the product of step 3: D-Ribulose 5-phosphate <=> D-Ribose 5-phosphate. D-Ribose 5-phosphate <=> D-Ribulose 5-phosphate (R01056, EC 5.3.1.6). Catalysed by ribose 5-phosphate isomerase A: rpiA (PMK1_00834); ribose 5-phosphate isomerase B: ywlF (PMK1_03464).
Step 6: D-Ribose 5-phosphate + D-Xylulose 5-phosphate <=> Sedoheptulose 7-phosphate + D-Glyceraldehyde 3-phosphate. Sedoheptulose 7-phosphate + D-Glyceraldehyde 3-phosphate <=> D-Ribose 5-phosphate + D-Xylulose 5-phosphate (R01641, EC 2.2.1.1). Catalysed by transketolase: tktB (PMK1_00296), tktA_1 (PMK1_00842), fas2 (PMK1_02930), dxs_2 (PMK1_02931), tkt (PMK1_03160), dxs_3 (PMK1_03161), tktA_2 (PMK1_03466).
Step 7: Sedoheptulose 7-phosphate + D-Glyceraldehyde 3-phosphate <=> D-Erythrose 4-phosphate + D-Fructose 6-phosphate (R08575, EC 2.2.1.2). Catalysed by transaldolase: talA_1 (PMK1_00295), talB (PMK1_02327), talA_2 (PMK1_03465).
Step 8: D-Erythrose 4-phosphate + D-Xylulose 5-phosphate <=> D-Fructose 6-phosphate + D-Glyceraldehyde 3-phosphate. D-Fructose 6-phosphate + D-Glyceraldehyde 3-phosphate <=> D-Erythrose 4-phosphate + D-Xylulose 5-phosphate (R01067, EC 2.2.1.1). Catalysed by transketolase: tktB, tktA_1, fas2, dxs_2, tkt, dxs_3, tktA_2.
Step 9: D-Fructose 6-phosphate <=> alpha-D-Glucose 6-phosphate. alpha-D-Glucose 6-phosphate <=> D-Fructose 6-phosphate (R13199, EC 5.3.1.9). Catalysed by glucose-6-phosphate isomerase: pgi (PMK1_01887).
Step 10: alpha-D-Glucose 6-phosphate <=> beta-D-Glucose 6-phosphate (R02739, EC 5.1.3.15, 5.3.1.9). Catalysed by glucose-6-phosphate 1-epimerase: yeaD (PMK1_03574); glucose-6-phosphate isomerase: pgi.

Reaction sequence 2:
Step 1: Phenylacetic acid <=> Phenylacetyl-CoA. ATP + Phenylacetic acid + CoA <=> AMP + Diphosphate + Phenylacetyl-CoA (R02539, EC 6.2.1.30). Catalysed by phenylacetate-CoA ligase: paaK (PMK1_03797).
Step 2: Phenylacetyl-CoA <=> 2-(1,2-Epoxy-1,2-dihydrophenyl)acetyl-CoA. Phenylacetyl-CoA + Oxygen + NADPH + H+ <=> 2-(1,2-Epoxy-1,2-dihydrophenyl)acetyl-CoA + H2O + NADP+ (R09838, EC 1.14.13.149). Catalysed by ring-1,2-phenylacetyl-CoA epoxidase subunit PaaA: paaA (PMK1_03787); ring-1,2-phenylacetyl-CoA epoxidase subunit PaaB: paaB (PMK1_03788); ring-1,2-phenylacetyl-CoA epoxidase subunit PaaC: paaC (PMK1_03789); ring-1,2-phenylacetyl-CoA epoxidase subunit PaaD: paaD (PMK1_03790); ring-1,2-phenylacetyl-CoA epoxidase subunit PaaE: paaE (PMK1_03791).
Step 3: 2-(1,2-Epoxy-1,2-dihydrophenyl)acetyl-CoA <=> 2-Oxepin-2(3H)-ylideneacetyl-CoA (R09837, EC 5.3.3.18). Catalysed by 2-(1,2-epoxy-1,2-dihydrophenyl)acetyl-CoA isomerase: paaG (PMK1_03793).
Step 4: 2-Oxepin-2(3H)-ylideneacetyl-CoA <=> 3-Oxo-5,6-dehydrosuberyl-CoA semialdehyde. 2-Oxepin-2(3H)-ylideneacetyl-CoA + H2O <=> 3-Oxo-5,6-dehydrosuberyl-CoA semialdehyde (R09836, EC 3.3.2.12). Catalysed by oxepin-CoA hydrolase / 3-oxo-5,6-dehydrosuberyl-CoA semialdehyde dehydrogenase: paaZ (PMK1_03786).
Step 5: 3-Oxo-5,6-dehydrosuberyl-CoA semialdehyde <=> 3-Oxo-5,6-dehydrosuberyl-CoA. 3-Oxo-5,6-dehydrosuberyl-CoA semialdehyde + NADP+ + H2O <=> 3-Oxo-5,6-dehydrosuberyl-CoA + NADPH + H+ (R09820, EC 1.2.1.91). Catalysed by oxepin-CoA hydrolase / 3-oxo-5,6-dehydrosuberyl-CoA semialdehyde dehydrogenase: paaZ.
Step 6: 3-Oxo-5,6-dehydrosuberyl-CoA <=> 5-Carboxy-2-pentenoyl-CoA. 3-Oxo-5,6-dehydrosuberyl-CoA + CoA <=> 5-Carboxy-2-pentenoyl-CoA + Acetyl-CoA (R09839, EC 2.3.1.223). Catalysed by 3-oxo-5,6-didehydrosuberyl-CoA/3-oxoadipyl-CoA thiolase: paaJ (PMK1_03796); 2-(1,2-epoxy-1,2-dihydrophenyl)acetyl-CoA isomerase: paaG.
Step 7: 5-Carboxy-2-pentenoyl-CoA <=> (3S)-3-Hydroxyadipyl-CoA. 5-Carboxy-2-pentenoyl-CoA + H2O <=> (3S)-3-Hydroxyadipyl-CoA (R06942, EC 4.2.1.17). Catalysed by enoyl-CoA hydratase: paaF (PMK1_03792); 3-hydroxyacyl-CoA dehydrogenase / enoyl-CoA hydratase / 3-hydroxybutyryl-CoA epimerase: fadJ (PMK1_00220); 3-hydroxyacyl-CoA dehydrogenase / enoyl-CoA hydratase / 3-hydroxybutyryl-CoA epimerase / enoyl-CoA isomerase: fadB (PMK1_01827).
Step 8: (3S)-3-Hydroxyadipyl-CoA <=> 3-Oxoadipyl-CoA. (3S)-3-Hydroxyadipyl-CoA + NAD+ <=> 3-Oxoadipyl-CoA + NADH + H+ (R06941, EC 1.1.1.157, 1.1.1.35). Catalysed by 3-hydroxybutyryl-CoA dehydrogenase: paaH (PMK1_03794), mmgB (PMK1_04417); 3-hydroxyacyl-CoA dehydrogenase / enoyl-CoA hydratase / 3-hydroxybutyryl-CoA epimerase: fadJ; 3-hydroxyacyl-CoA dehydrogenase / enoyl-CoA hydratase / 3-hydroxybutyryl-CoA epimerase / enoyl-CoA isomerase: fadB.
Step 9: 3-Oxoadipyl-CoA <=> Succinyl-CoA. Succinyl-CoA + Acetyl-CoA <=> CoA + 3-Oxoadipyl-CoA (R00829, EC 2.3.1.16, 2.3.1.174). Catalysed by acetyl-CoA acyltransferase: fadI (PMK1_00221), fadA (PMK1_01826); 3-oxo-5,6-didehydrosuberyl-CoA/3-oxoadipyl-CoA thiolase: paaJ; 3-oxoadipyl-CoA thiolase: pcaF (PMK1_03859).

Reaction sequence 3:
Step 1: Benzoate <=> (1R,6S)-1,6-Dihydroxycyclohexa-2,4-diene-1-carboxylate. Benzoate + NADH + H+ + Oxygen <=> (1R,6S)-1,6-Dihydroxycyclohexa-2,4-diene-1-carboxylate + NAD+ (R05621, EC 1.14.12.10). Catalysed by benzoate/toluate 1,2-dioxygenase subunit alpha: cbdA_2 (PMK1_04213); benzoate/toluate 1,2-dioxygenase subunit beta: cbdB (PMK1_04212); benzoate/toluate 1,2-dioxygenase reductase component: benC (PMK1_04211).
Step 2: (1R,6S)-1,6-Dihydroxycyclohexa-2,4-diene-1-carboxylate <=> Catechol. (1R,6S)-1,6-Dihydroxycyclohexa-2,4-diene-1-carboxylate + NAD+ <=> Catechol + NADH + CO2 + H+ (R00813, EC 1.3.1.25). Catalysed by dihydroxycyclohexadiene carboxylate dehydrogenase: lvr (PMK1_04210).
Step 3: New starting compound: Toluate <=> cis-1,2-Dihydroxy-4-methylcyclohexa-3,5-diene-1-carboxylate. Toluate + Oxygen + NADH + H+ <=> cis-1,2-Dihydroxy-4-methylcyclohexa-3,5-diene-1-carboxylate + NAD+ (R05290, EC 1.14.12.-). Catalysed by benzoate/toluate 1,2-dioxygenase subunit alpha: cbdA_2; benzoate/toluate 1,2-dioxygenase subunit beta: cbdB; benzoate/toluate 1,2-dioxygenase reductase component: benC.
Step 4: cis-1,2-Dihydroxy-4-methylcyclohexa-3,5-diene-1-carboxylate <=> 4-Methylcatechol. cis-1,2-Dihydroxy-4-methylcyclohexa-3,5-diene-1-carboxylate + NAD+ <=> 4-Methylcatechol + CO2 + NADH + H+ (R05292, EC 1.3.1.67). Catalysed by dihydroxycyclohexadiene carboxylate dehydrogenase: lvr.
Step 5: New starting compound: o-Toluate <=> 1,2-Dihydroxy-6-methylcyclohexa-3,5-dienecarboxylate. o-Toluate + Oxygen + NADH + H+ <=> 1,2-Dihydroxy-6-methylcyclohexa-3,5-dienecarboxylate + NAD+ (R05428, EC 1.14.12.-). Catalysed by benzoate/toluate 1,2-dioxygenase subunit alpha: cbdA_2; benzoate/toluate 1,2-dioxygenase subunit beta: cbdB; benzoate/toluate 1,2-dioxygenase reductase component: benC.
Step 6: 1,2-Dihydroxy-6-methylcyclohexa-3,5-dienecarboxylate <=> 2,3-Dihydroxytoluene. 1,2-Dihydroxy-6-methylcyclohexa-3,5-dienecarboxylate + NAD+ <=> 2,3-Dihydroxytoluene + NADH + CO2 + H+ (R05314, EC 1.3.1.68). Catalysed by dihydroxycyclohexadiene carboxylate dehydrogenase: lvr.
Step 7: New starting compound: m-Methylbenzoate <=> 1,6-Dihydroxy-5-methylcyclohexa-2,4-dienecarboxylate. m-Methylbenzoate + NADH + Oxygen + H+ <=> 1,6-Dihydroxy-5-methylcyclohexa-2,4-dienecarboxylate + NAD+ (R05665, EC 1.14.12.-). Catalysed by benzoate/toluate 1,2-dioxygenase subunit alpha: cbdA_2; benzoate/toluate 1,2-dioxygenase subunit beta: cbdB; benzoate/toluate 1,2-dioxygenase reductase component: benC.
Step 8: 1,6-Dihydroxy-5-methylcyclohexa-2,4-dienecarboxylate <=> 2,3-Dihydroxytoluene. 1,6-Dihydroxy-5-methylcyclohexa-2,4-dienecarboxylate + NAD+ <=> 2,3-Dihydroxytoluene + CO2 + NADH + H+ (R05309, EC 1.3.1.-). Catalysed by dihydroxycyclohexadiene carboxylate dehydrogenase: lvr.

Reaction sequence 4:
Step 1: L-Lysine <=> Cadaverine. L-Lysine <=> Cadaverine + CO2 (R00462, EC 4.1.1.18). Catalysed by lysine decarboxylase: ldcC (PMK1_02507), cadA (PMK1_02826).
Step 2: Cadaverine <=> 5-Aminopentanal. Cadaverine + 2-Oxoglutarate <=> 5-Aminopentanal + L-Glutamate (R12214, EC 2.6.1.82). Catalysed by putrescine aminotransferase: patA (PMK1_01019).
Step 3: 5-Aminopentanal <=> 5-Aminopentanoate. 5-Aminopentanal + NAD+ + H2O <=> 5-Aminopentanoate + NADH + H+ (R12215, EC 1.2.1.19). Catalysed by aminobutyraldehyde dehydrogenase: prr (PMK1_04265).
Step 4: 5-Aminopentanoate <=> 5-Oxopentanoate. 5-Aminopentanoate + 2-Oxoglutarate <=> 5-Oxopentanoate + L-Glutamate (R02274, EC 2.6.1.48). Catalysed by 4-aminobutyrate aminotransferase / (S)-3-amino-2-methylpropionate transaminase / 5-aminovalerate transaminase: gabT (PMK1_02560).
Step 5: 5-Oxopentanoate <=> Glutarate. 5-Oxopentanoate + NAD+ + H2O <=> Glutarate + NADH + H+ (R02401, EC 1.2.1.20). Catalysed by succinate-semialdehyde dehydrogenase / glutarate-semialdehyde dehydrogenase: sad_1 (PMK1_02228), gabD_1 (PMK1_02561), gabD_2 (PMK1_03352).
Step 6: Glutarate + 2-Oxoglutarate <=> (S)-2-Hydroxyglutarate + Succinate. Glutarate + 2-Oxoglutarate + Oxygen <=> (S)-2-Hydroxyglutarate + Succinate + CO2 (R12216, EC 1.14.11.64). Catalysed by glutarate dioxygenase: PMK1_02563.
Step 7: (S)-2-Hydroxyglutarate <=> 2-Oxoglutarate. (S)-2-Hydroxyglutarate + Quinone <=> 2-Oxoglutarate + Hydroquinone (R12217, EC 1.1.5.13). Catalysed by (S)-2-hydroxyglutarate dehydrogenase: lhgO (PMK1_02562).

Reaction sequence 5 (genes listed for only part of it):
Step 1: trans-Cinnamate <=> cis-3-(3-Carboxyethenyl)-3,5-cyclohexadiene-1,2-diol. Reaction R06783. No gene is listed for this step.
Step 2: cis-3-(3-Carboxyethenyl)-3,5-cyclohexadiene-1,2-diol <=> trans-2,3-Dihydroxycinnamate. Reaction R06785. No gene is listed for this step.
Step 3: From the substrate of step 1: trans-Cinnamate => trans-3-Hydroxycinnamate. Reaction R06781. No gene is listed for this step.
Step 4: trans-3-Hydroxycinnamate <=> trans-2,3-Dihydroxycinnamate. trans-3-Hydroxycinnamate + Oxygen + NADH + H+ <=> trans-2,3-Dihydroxycinnamate + H2O + NAD+ (R06787, EC 1.14.13.127). Catalysed by 3-(3-hydroxy-phenyl)propionate hydroxylase: mhpA (PMK1_04486).
Step 5: trans-2,3-Dihydroxycinnamate <=> 2-Hydroxy-6-ketononatrienedioate. trans-2,3-Dihydroxycinnamate + Oxygen <=> 2-Hydroxy-6-ketononatrienedioate (R06788, EC 1.13.11.16). Catalysed by 2,3-dihydroxyphenylpropionate 1,2-dioxygenase: mhpB (PMK1_04485).
Step 6: 2-Hydroxy-6-ketononatrienedioate <=> 2-Hydroxy-2,4-pentadienoate. 2-Hydroxy-6-ketononatrienedioate + H2O <=> 2-Hydroxy-2,4-pentadienoate + Fumarate (R06789, EC 3.7.1.14). Catalysed by 2-hydroxy-6-oxonona-2,4-dienedioate hydrolase: mhpC (PMK1_04484).
Step 7: 2-Hydroxy-2,4-pentadienoate <=> 4-Hydroxy-2-oxopentanoate. 2-Hydroxy-2,4-pentadienoate + H2O <=> 4-Hydroxy-2-oxopentanoate (R02601, EC 4.2.1.80). Catalysed by 2-keto-4-pentenoate hydratase: mhpD (PMK1_04483).
Step 8: 4-Hydroxy-2-oxopentanoate <=> Acetaldehyde. Acetaldehyde + Pyruvate <=> 4-Hydroxy-2-oxopentanoate (R00750, EC 4.1.3.39). Catalysed by 4-hydroxy 2-oxovalerate aldolase: mhpE (PMK1_04481).
Step 9: Acetaldehyde <=> Acetyl-CoA. Acetaldehyde + CoA + NAD+ <=> Acetyl-CoA + NADH + H+ (R00228, EC 1.2.1.10). Catalysed by aldehyde dehydrogenase: adhE_1 (PMK1_00286); acetaldehyde dehydrogenase / alcohol dehydrogenase: adhE_4 (PMK1_04566); acetaldehyde dehydrogenase: mhpF (PMK1_04482).

Reaction sequence 6:
Step 1: 3,4-Dihydroxyphenylacetate <=> 2-Hydroxy-5-carboxymethylmuconate semialdehyde. 3,4-Dihydroxyphenylacetate + Oxygen <=> 2-Hydroxy-5-carboxymethylmuconate semialdehyde (R03303, EC 1.13.11.15). Catalysed by 3,4-dihydroxyphenylacetate 2,3-dioxygenase: hpcB (PMK1_02245).
Step 2: 2-Hydroxy-5-carboxymethylmuconate semialdehyde <=> 5-Carboxymethyl-2-hydroxymuconate. 2-Hydroxy-5-carboxymethylmuconate semialdehyde + NAD+ + H2O <=> 5-Carboxymethyl-2-hydroxymuconate + NADH + H+ (R04418, EC 1.2.1.60). Catalysed by 5-carboxymethyl-2-hydroxymuconic-semialdehyde dehydrogenase: betB_1 (PMK1_02246).
Step 3: 5-Carboxymethyl-2-hydroxymuconate <=> 5-Carboxy-2-oxohept-3-enedioate (R04379, EC 5.3.3.10). Catalysed by 5-carboxymethyl-2-hydroxymuconate isomerase: hpcD (PMK1_02244).
Step 4: 5-Carboxy-2-oxohept-3-enedioate <=> 2-Hydroxyhepta-2,4-dienedioate. 5-Carboxy-2-oxohept-3-enedioate <=> 2-Hydroxyhepta-2,4-dienedioate + CO2 (R04380, EC 4.1.1.68). Catalysed by 5-oxopent-3-ene-1,2,5-tricarboxylate decarboxylase / 2-hydroxyhepta-2,4-diene-1,7-dioate isomerase: hpcE_1 (PMK1_02247), hpcE_2 (PMK1_02248).
Step 5: 2-Hydroxyhepta-2,4-dienedioate <=> 2-Oxohept-3-enedioate. 2-Oxohept-3-enedioate <=> 2-Hydroxyhepta-2,4-dienedioate (R04134, EC 5.3.3.-). Catalysed by 5-oxopent-3-ene-1,2,5-tricarboxylate decarboxylase / 2-hydroxyhepta-2,4-diene-1,7-dioate isomerase: hpcE_1, hpcE_2.

Reaction sequence 7:
Step 1: Ascorbate <=> L-Ascorbate 6-phosphate. Protein N(pi)-phospho-L-histidine + Ascorbate <=> Protein histidine + L-Ascorbate 6-phosphate (R07671, EC 2.7.1.194). Catalysed by ascorbate PTS system EIIA or EIIAB component: ulaC_1 (PMK1_02058), ulaC_2 (PMK1_02682), ulaC_3 (PMK1_04087); ascorbate PTS system EIIB component: ulaB_1 (PMK1_02057), PMK1_02681, ulaB_2 (PMK1_04086); ascorbate PTS system EIIC component: ulaA_1 (PMK1_02056), ulaA_2 (PMK1_02680), ulaA_3 (PMK1_04085).
Step 2: L-Ascorbate 6-phosphate <=> 3-Dehydro-L-gulonate 6-phosphate. L-Ascorbate 6-phosphate + H2O <=> 3-Dehydro-L-gulonate 6-phosphate (R07677, EC 3.1.1.-). Catalysed by L-ascorbate 6-phosphate lactonase: ulaG (PMK1_02055).
Step 3: 3-Dehydro-L-gulonate 6-phosphate <=> L-Xylulose 5-phosphate. 3-Dehydro-L-gulonate 6-phosphate + H+ <=> L-Xylulose 5-phosphate + CO2 (R07125, EC 4.1.1.85). Catalysed by 3-dehydro-L-gulonate-6-phosphate decarboxylase: ulaD (PMK1_02059).
Step 4: L-Xylulose 5-phosphate <=> L-Ribulose 5-phosphate. L-Ribulose 5-phosphate <=> L-Xylulose 5-phosphate (R03244, EC 5.1.3.22). Catalysed by L-ribulose-5-phosphate 3-epimerase: ulaE (PMK1_02060).
Step 5: L-Ribulose 5-phosphate <=> D-Xylulose 5-phosphate (R05850, EC 5.1.3.4). Catalysed by L-ribulose-5-phosphate 4-epimerase: ulaF (PMK1_02061), araD (PMK1_02368).

Reaction sequence 8:
Step 1: D-Galacturonate <=> D-Tagaturonate (R01983, EC 5.3.1.12). Catalysed by glucuronate isomerase: uxaC (PMK1_01038).
Step 2: D-Tagaturonate <=> D-Altronate. D-Altronate + NAD+ <=> D-Tagaturonate + NADH + H+ (R02555, EC 1.1.1.58). Catalysed by tagaturonate reductase: uxaB (PMK1_03969).
Step 3: D-Altronate <=> 2-Dehydro-3-deoxy-D-gluconate. D-Altronate <=> 2-Dehydro-3-deoxy-D-gluconate + H2O (R01540, EC 4.2.1.7). Catalysed by altronate hydrolase: uxaA (PMK1_01037).
Step 4: 2-Dehydro-3-deoxy-D-gluconate <=> 2-Dehydro-3-deoxy-6-phospho-D-gluconate. ATP + 2-Dehydro-3-deoxy-D-gluconate <=> ADP + 2-Dehydro-3-deoxy-6-phospho-D-gluconate (R01541, EC 2.7.1.45). Catalysed by 2-dehydro-3-deoxygluconokinase: ydjH_1 (PMK1_01378), kdgK_1 (PMK1_01414).
Step 5: 2-Dehydro-3-deoxy-6-phospho-D-gluconate <=> Pyruvate + D-Glyceraldehyde 3-phosphate. 2-Dehydro-3-deoxy-6-phospho-D-gluconate <=> D-Glyceraldehyde 3-phosphate + Pyruvate (R05605, EC 4.1.2.14). Catalysed by 2-dehydro-3-deoxyphosphogluconate aldolase / (4S)-4-hydroxy-2-oxoglutarate aldolase: eda (PMK1_04727).

Reaction sequence 9:
Step 1: Sulfate <=> Adenylyl sulfate. ATP + Sulfate <=> Diphosphate + Adenylyl sulfate (R00529, EC 2.7.7.4). Catalysed by sulfate adenylyltransferase subunit 1: cysN (PMK1_00594); sulfate adenylyltransferase subunit 2: cysD (PMK1_00595).
Step 2: Adenylyl sulfate <=> 3'-Phosphoadenylyl sulfate. ATP + Adenylyl sulfate <=> ADP + 3'-Phosphoadenylyl sulfate (R00509, EC 2.7.1.25). Catalysed by adenylylsulfate kinase: cysC (PMK1_00593).
Step 3: 3'-Phosphoadenylyl sulfate <=> Sulfite. Thioredoxin + 3'-Phosphoadenylyl sulfate <=> Thioredoxin disulfide + Sulfite + Adenosine 3',5'-bisphosphate (R02021, EC 1.8.4.8). Catalysed by phosphoadenosine phosphosulfate reductase: cysH (PMK1_00598).
Step 4: Sulfite <=> Hydrogen sulfide. Hydrogen sulfide + 3 NADP+ + 3 H2O <=> Sulfite + 3 NADPH + 3 H+ (R00858, EC 1.8.1.2). Catalysed by sulfite reductase (NADPH) flavoprotein alpha-component: cysJ_1 (PMK1_00600); sulfite reductase (NADPH) hemoprotein beta-component: cysI (PMK1_00599).

Reaction sequence 10:
Step 1: Catechol <=> cis,cis-Muconate. Catechol + Oxygen <=> cis,cis-Muconate (R00817, EC 1.13.11.1). Catalysed by catechol 1,2-dioxygenase: catA (PMK1_04214).
Step 2: cis,cis-Muconate <=> (S)-5-Oxo-2,5-dihydrofuran-2-acetate (R06989, EC 5.5.1.1). Catalysed by muconate cycloisomerase: catB (PMK1_04216).
Step 3: (S)-5-Oxo-2,5-dihydrofuran-2-acetate <=> 2-Oxo-2,3-dihydrofuran-5-acetate (R06990, EC 5.3.3.4). Catalysed by muconolactone D-isomerase: catC (PMK1_04215).
Step 4: 2-Oxo-2,3-dihydrofuran-5-acetate <=> 3-Oxoadipate. 2-Oxo-2,3-dihydrofuran-5-acetate + H2O <=> 3-Oxoadipate (R02991, EC 3.1.1.24). Catalysed by 3-oxoadipate enol-lactonase: catD_2 (PMK1_03861).

Reaction sequence 11:
Step 1: Nitrate <=> Nitrite. Nitrite + Acceptor + H2O <=> Nitrate + Reduced acceptor (R00798, EC 1.7.99.-). Catalysed by nitrate reductase / nitrite oxidoreductase, alpha subunit: narZ (PMK1_04221), narG (PMK1_04581); nitrate reductase / nitrite oxidoreductase, beta subunit: narY (PMK1_04222), narH (PMK1_04580); assimilatory nitrate reductase catalytic subunit: nasA (PMK1_04586); nitrate reductase gamma subunit: narV (PMK1_04224), narI (PMK1_04578).
Step 2: Nitrite <=> Ammonia. Ammonia + 3 NAD+ + 2 H2O <=> Nitrite + 3 NADH + 3 H+ (R00787, EC 1.7.1.15, 1.7.1.4). Catalysed by nitrite reductase [NAD(P)H]: nasD_2 (PMK1_04587); nitrite reductase (NADH) large subunit: nasD_1 (PMK1_01257); nitrite reductase (NADH) small subunit: nirD (PMK1_01258). Alternatively: Ammonia + 3 NADP+ + 2 H2O <=> Nitrite + 3 NADPH + 3 H+ (R00789, EC 1.7.1.4). Catalysed by nitrite reductase [NAD(P)H]: nasD_2.

Reaction sequence 12:
Step 1: Acetyl-CoA <=> Acetyl phosphate. Acetyl-CoA + Orthophosphate <=> CoA + Acetyl phosphate (R00230, EC 2.3.1.8). Catalysed by phosphate acetyltransferase: pta (PMK1_00185).
Step 2: Acetyl phosphate <=> Acetate. ATP + Acetate <=> ADP + Acetyl phosphate (R00315, EC 2.7.2.1). Catalysed by acetate kinase: ackA (PMK1_00184).

Reaction sequence 13:
Step 1: Phosphoenolpyruvate + CO2 <=> Oxaloacetate. Orthophosphate + Oxaloacetate <=> H2O + Phosphoenolpyruvate + CO2 (R00345, EC 4.1.1.31). Catalysed by phosphoenolpyruvate carboxylase: ppc (PMK1_01735).
Step 2: Oxaloacetate <=> (S)-Malate. (S)-Malate + NAD+ <=> Oxaloacetate + NADH + H+ (R00342, EC 1.1.1.37). Catalysed by malate dehydrogenase: mdh_1 (PMK1_01152).

Reaction sequence 14 (genes listed for only part of it):
Step 1: Acetyl-CoA <=> Pyruvate. 2 Reduced ferredoxin + Acetyl-CoA + CO2 + 2 H+ <=> 2 Oxidized ferredoxin + Pyruvate + CoA (R01196, EC 1.2.7.1). Catalysed by pyruvate-ferredoxin/flavodoxin oxidoreductase: nifJ (PMK1_03773). Alternatively: Pyruvate + CoA + Oxidized flavodoxin <=> Acetyl-CoA + CO2 + Reduced flavodoxin (R10866, EC 1.2.8.1). Catalysed by pyruvate-ferredoxin/flavodoxin oxidoreductase: nifJ.
Step 2: Pyruvate <=> Phosphoenolpyruvate. ATP + Pyruvate + H2O <=> AMP + Phosphoenolpyruvate + Orthophosphate (R00199, EC 2.7.9.2). Catalysed by pyruvate, water dikinase: ppsA (PMK1_04527).
Step 3: Phosphoenolpyruvate <=> Oxaloacetate. Reaction R00345 (ppc), as in step 1 of reaction sequence 13.
Step 4: Oxaloacetate <=> (S)-Malate. Reaction R00342 (mdh_1), as in step 2 of reaction sequence 13.
Step 5: (S)-Malate <=> Fumarate. (S)-Malate <=> Fumarate + H2O (R01082, EC 4.2.1.2). Catalysed by fumarate hydratase D: PMK1_04496; fumarate hydratase, class I: fumA (PMK1_03834), fumB (PMK1_03865); fumarate hydratase, class II: fumC (PMK1_03835).
Step 6: Fumarate <=> Succinate. Quinone + Succinate <=> Hydroquinone + Fumarate (R02164, EC 1.3.5.1). Catalysed by succinate dehydrogenase flavoprotein subunit: sdhA (PMK1_03066); succinate dehydrogenase iron-sulfur subunit: sdhB (PMK1_03067); succinate dehydrogenase cytochrome b subunit: sdhC (PMK1_03064); succinate dehydrogenase membrane anchor subunit: sdhD (PMK1_03065); succinate dehydrogenase flavoprotein subunit: frdA (PMK1_02023); succinate dehydrogenase iron-sulfur subunit: frdB (PMK1_02022); succinate dehydrogenase subunit C: frdC (PMK1_02021); succinate dehydrogenase subunit D: frdD (PMK1_02020). Alternatively: Succinate + NAD+ <=> Fumarate + NADH + H+ (R00402, EC 1.3.1.6). Catalysed by fumarate reductase (NADH): fccA (PMK1_03867).
Step 7: Succinate <=> Succinyl-CoA. ATP + Succinate + CoA <=> ADP + Orthophosphate + Succinyl-CoA (R00405, EC 6.2.1.5). Catalysed by succinyl-CoA synthetase alpha subunit: sucD (PMK1_03071); succinyl-CoA synthetase beta subunit: sucC (PMK1_03070).
Step 8: Succinyl-CoA <=> 2-Oxoglutarate. Reaction R01197. No gene is listed for this step.
Step 9: 2-Oxoglutarate <=> Isocitrate. Isocitrate + NADP+ <=> 2-Oxoglutarate + CO2 + NADPH + H+ (R00267, EC 1.1.1.42). Catalysed by isocitrate dehydrogenase: icd (PMK1_03484).
Step 10: Isocitrate <=> cis-Aconitate. Isocitrate <=> cis-Aconitate + H2O (R01900, EC 4.2.1.3). Catalysed by aconitate hydratase 2 / 2-methylisocitrate dehydratase: acnB (PMK1_02432); aconitate hydratase A / 2-methylisocitrate dehydratase: acnA (PMK1_03658).
Step 11: cis-Aconitate <=> Citrate. Citrate <=> cis-Aconitate + H2O (R01325, EC 4.2.1.3). Catalysed by aconitate hydratase 2 / 2-methylisocitrate dehydratase: acnB; aconitate hydratase A / 2-methylisocitrate dehydratase: acnA.
Step 12: Citrate <=> (3S)-Citryl-CoA. Reaction R01322. No gene is listed for this step.
Step 13: (3S)-Citryl-CoA <=> Oxaloacetate + Acetyl-CoA. Reaction R00354. No gene is listed for this step.

Reaction sequence 15 (genes listed for only part of it):
Step 1: CO2 + D-Ribulose 1,5-bisphosphate <=> 3-Phospho-D-glycerate. Reaction R00024. No gene is listed for this step.
Step 2: 3-Phospho-D-glycerate <=> 3-Phospho-D-glyceroyl phosphate. ATP + 3-Phospho-D-glycerate <=> ADP + 3-Phospho-D-glyceroyl phosphate (R01512, EC 2.7.2.3). Catalysed by phosphoglycerate kinase: pgk (PMK1_00840).
Step 3: 3-Phospho-D-glyceroyl phosphate <=> D-Glyceraldehyde 3-phosphate. D-Glyceraldehyde 3-phosphate + Orthophosphate + NAD+ <=> 3-Phospho-D-glyceroyl phosphate + NADH + H+ (R01061, EC 1.2.1.12). Catalysed by glyceraldehyde 3-phosphate dehydrogenase (phosphorylating): gapA (PMK1_03575), gap (PMK1_03820).
Step 4: D-Glyceraldehyde 3-phosphate <=> Glycerone phosphate (R01015, EC 5.3.1.1). Catalysed by triosephosphate isomerase (TIM): tpiA (PMK1_01509).
Step 5: D-Glyceraldehyde 3-phosphate + Glycerone phosphate <=> D-Fructose 1,6-bisphosphate. D-Fructose 1,6-bisphosphate <=> Glycerone phosphate + D-Glyceraldehyde 3-phosphate (R01068, EC 4.1.2.13). Catalysed by fructose-bisphosphate aldolase, class II: fbaA (PMK1_00839), fba (PMK1_02678); fructose-bisphosphate aldolase, class I: fbaB (PMK1_00036).
Step 6: D-Fructose 1,6-bisphosphate <=> D-Fructose 6-phosphate. D-Fructose 1,6-bisphosphate + H2O <=> D-Fructose 6-phosphate + Orthophosphate (R00762, EC 3.1.3.11). Catalysed by fructose-1,6-bisphosphatase II: glpX (PMK1_01505); fructose-1,6-bisphosphatase I: fbp (PMK1_02094).
Step 7: D-Fructose 6-phosphate + D-Glyceraldehyde 3-phosphate <=> D-Erythrose 4-phosphate + D-Xylulose 5-phosphate. Reaction R01067 (tktB, tktA_1, fas2, dxs_2, tkt, dxs_3, tktA_2), as in step 8 of reaction sequence 1.
Step 8: D-Erythrose 4-phosphate + Glycerone phosphate <=> Sedoheptulose 1,7-bisphosphate. Sedoheptulose 1,7-bisphosphate <=> Glycerone phosphate + D-Erythrose 4-phosphate (R01829, EC 4.1.2.13). Catalysed by fructose-bisphosphate aldolase, class II: fbaA, fba; fructose-bisphosphate aldolase, class I: fbaB.
Step 9: From the product of step 7: D-Erythrose 4-phosphate + D-Fructose 6-phosphate <=> Sedoheptulose 7-phosphate + D-Glyceraldehyde 3-phosphate. Reaction R08575 (talA_1, talB, talA_2), as in step 7 of reaction sequence 1.
Step 10: From the product of step 8: Sedoheptulose 1,7-bisphosphate <=> Sedoheptulose 7-phosphate. Reaction R01845. No gene is listed for this step.
Step 11: Sedoheptulose 7-phosphate + D-Glyceraldehyde 3-phosphate <=> D-Ribose 5-phosphate + D-Xylulose 5-phosphate. Reaction R01641 (tktB, tktA_1, fas2, dxs_2, tkt, dxs_3, tktA_2), as in step 6 of reaction sequence 1.
Step 12: D-Ribose 5-phosphate <=> D-Ribulose 5-phosphate. Reaction R01056 (rpiA, ywlF), as in step 5 of reaction sequence 1.
Step 13: From the product of step 11: D-Xylulose 5-phosphate <=> D-Ribulose 5-phosphate. Reaction R01529 (rpe), as in step 4 of reaction sequence 1.
Step 14: D-Ribulose 5-phosphate <=> D-Ribulose 1,5-bisphosphate. ATP + D-Ribulose 5-phosphate <=> ADP + D-Ribulose 1,5-bisphosphate (R01523, EC 2.7.1.19). Catalysed by phosphoribulokinase: cfxP (PMK1_01245).

Reaction sequence 16 (genes listed for only part of it):
Step 1: L-Lysine <=> 5-Aminopentanamide. Reaction R00449. No gene is listed for this step.
Step 2: 5-Aminopentanamide <=> 5-Aminopentanoate. Reaction R02273. No gene is listed for this step.
Step 3: 5-Aminopentanoate <=> 5-Oxopentanoate. Reaction R02274 (gabT), as in step 4 of reaction sequence 4.
Step 4: 5-Oxopentanoate <=> Glutarate. Reaction R02401 (sad_1, gabD_1, gabD_2), as in step 5 of reaction sequence 4.
Step 5: Glutarate + 2-Oxoglutarate <=> (S)-2-Hydroxyglutarate + Succinate. Reaction R12216 (PMK1_02563), as in step 6 of reaction sequence 4.
Step 6: (S)-2-Hydroxyglutarate <=> 2-Oxoglutarate. Reaction R12217 (lhgO), as in step 7 of reaction sequence 4.
Step 7: From the product of step 4: Glutarate <=> Glutaryl-CoA. Reaction R13035. No gene is listed for this step.
Step 8: Glutaryl-CoA <=> Crotonoyl-CoA. Reaction R02488. No gene is listed for this step.
Step 9: Crotonoyl-CoA <=> (S)-3-Hydroxybutanoyl-CoA. (S)-3-Hydroxybutanoyl-CoA <=> Crotonoyl-CoA + H2O (R03026, EC 4.2.1.17). Catalysed by enoyl-CoA hydratase: paaF; 3-hydroxyacyl-CoA dehydrogenase / enoyl-CoA hydratase / 3-hydroxybutyryl-CoA epimerase: fadJ; 3-hydroxyacyl-CoA dehydrogenase / enoyl-CoA hydratase / 3-hydroxybutyryl-CoA epimerase / enoyl-CoA isomerase: fadB.
Step 10: (S)-3-Hydroxybutanoyl-CoA <=> Acetoacetyl-CoA. (S)-3-Hydroxybutanoyl-CoA + NAD+ <=> Acetoacetyl-CoA + NADH + H+ (R01975, EC 1.1.1.35). Catalysed by 3-hydroxyacyl-CoA dehydrogenase / enoyl-CoA hydratase / 3-hydroxybutyryl-CoA epimerase: fadJ; 3-hydroxyacyl-CoA dehydrogenase / enoyl-CoA hydratase / 3-hydroxybutyryl-CoA epimerase / enoyl-CoA isomerase: fadB.
Step 11: Acetoacetyl-CoA <=> Acetyl-CoA. 2 Acetyl-CoA <=> CoA + Acetoacetyl-CoA (R00238, EC 2.3.1.16, 2.3.1.9). Catalysed by acetyl-CoA C-acetyltransferase: thlA_1 (PMK1_00750), thlA_2 (PMK1_04026), thlA_3 (PMK1_04416); acetyl-CoA acyltransferase: fadI, fadA.

Reaction sequence 17 (genes listed for only part of it):
Step 1: Glycine <=> L-Serine. 5,10-Methylenetetrahydrofolate + Glycine + H2O <=> Tetrahydrofolate + L-Serine (R00945, EC 2.1.2.1). Catalysed by glycine hydroxymethyltransferase: glyA (PMK1_00373).
Step 2: L-Serine <=> Hydroxypyruvate. Reaction R00588. No gene is listed for this step.
Step 3: Hydroxypyruvate <=> D-Glycerate. D-Glycerate + NAD+ <=> Hydroxypyruvate + NADH + H+ (R01388, EC 1.1.1.81). Catalysed by glyoxylate/hydroxypyruvate/2-ketogluconate reductase: ghrB (PMK1_01416); glyoxylate/hydroxypyruvate reductase: ghrA_1 (PMK1_00452), ghrA_2 (PMK1_03395).
Step 4: D-Glycerate <=> 2-Phospho-D-glycerate. D-Glycerate + ATP <=> 2-Phospho-D-glycerate + ADP (R08572, EC 2.7.1.165). Catalysed by glycerate 2-kinase: garK_1 (PMK1_00610), garK_2 (PMK1_01056), garK_3 (PMK1_04022); glycerate 2-kinase: ttuD (PMK1_03637).

This pathway is Microbial metabolism in diverse environments - Klebsiella pneumoniae PMK1.
KEGG pathway kpx01120
Class: Pathway map
